De Novo Triacylglycerol Biosynthesis TG(10:0/20:0/18:0) (SMP0026924, PW027799)

Organism: Homo sapiens
Category: Metabolite Pathway / Metabolic

Summary:
A triglyceride (TG, triacylglycerol, TAG, or triacylglyceride) is an ester derived from glycerol and three fatty acids. Triglycerides are the main constituents of body fat in humans and other animals, as well as vegetable fat. They are also present in the blood to enable the bidirectional transference of adipose fat and blood glucose from the liver, and are a major component of human skin oils. (Wikipedia) De novo biosynthesis of triglycerides is also known as the phosphatidic acid pathway, and it is mainly associated with the liver and adipose tissue. All membrane-localized enzymes are coloured dark green in the image. First, dihydroxyacetone phosphate (or glycerone phosphate) from glycolysis is used by the cytosolic enzyme glycerol-3-phosphate dehydrogenase [NAD(+)] to synthesize sn-glycerol 3-phosphate. Second, the mitochondrial outer membrane enzyme glycerol-3-phosphate acyltransferase esterifies an acyl-group to the sn-1 position of sn-glycerol 3-phosphate to form 1-acyl-sn-glycerol 3-phosphate (lysophosphatidic acid or LPA). The next three steps are localized to the endoplasmic reticulum membrane. The enzyme 1-acyl-sn-glycerol-3-phosphate acyltransferase converts LPA into phosphatidic acid (1,2-diacyl-sn-glycerol 3-phosphate) by esterifying an acyl-group to the sn-2 position of the glycerol backbone. Next, magnesium-dependent phosphatidate phosphatase catalyzes the conversion of phosphatidic acid into diacylglycerol. Last, the enzyme diacylglycerol O-acyltransferase synthesizes triacylglycerol from diacylglycerol and a fatty acyl-CoA.

Proteins:
Glycerol-3-phosphate acyltransferase 1, mitochondrial (GPAM, Q9HCL2); Glycerol-3-phosphate dehydrogenase [NAD(+)], cytoplasmic (GPD1, P21695); 1-acyl-sn-glycerol-3-phosphate acyltransferase alpha (AGPAT1, Q99943); Diacylglycerol O-acyltransferase 1 (DGAT1, O75907); Phosphatidate phosphatase LPIN1 (LPIN1, Q14693)

Metabolites:
Coenzyme A; DG(10:0/20:0/0:0); Decanoyl-CoA; Dihydroxyacetone phosphate; Eicosanoyl-CoA; Glycerol 3-phosphate; Hydrogen Ion; LPA(10:0/0:0); NAD; NADH; PA(10:0/20:0); Phosphate; Stearoyl-CoA; TG(10:0/20:0/18:0); Water

Reactions:
1. NADH + Dihydroxyacetone phosphate + Hydrogen Ion => NAD + Glycerol 3-phosphate; catalyst: Glycerol-3-phosphate dehydrogenase [NAD(+)], cytoplasmic (GPD1)
2. Decanoyl-CoA + Glycerol 3-phosphate => Coenzyme A + LPA(10:0/0:0); catalyst: Glycerol-3-phosphate acyltransferase 1, mitochondrial (GPAM)
3. Eicosanoyl-CoA + LPA(10:0/0:0) => Coenzyme A + PA(10:0/20:0); catalyst: 1-acyl-sn-glycerol-3-phosphate acyltransferase alpha (AGPAT1)
4. Water + PA(10:0/20:0) => DG(10:0/20:0/0:0) + Phosphate; catalyst: Phosphatidate phosphatase LPIN1 (LPIN1)
5. DG(10:0/20:0/0:0) + Stearoyl-CoA => Coenzyme A + TG(10:0/20:0/18:0); catalyst: Diacylglycerol O-acyltransferase 1 (DGAT1)

Linked pathways:
Glycolysis via Dihydroxyacetone phosphate

References:
PMID 18238778, PMID 21873652, PMID 16214399, PMID 8944226, PMID 24549054, PMID 7772607, PMID 14702039, PMID 17974005